Organism: Alcaligenes faecalis
Category: Metabolite Pathway / Metabolic
Propagated by homology from SMP0653513

## Description
The metabolism of 1-Acyl-sn-glycero-3-phosphoethanolamine compounds represents a tightly coordinated sequence of biosynthetic and degradative processes that connect lipid metabolism with central carbon pathways such as glycolysis. The pathway typically begins with the formation of glycerol 3-phosphate, generated through the NADPH-dependent reduction of dihydroxyacetone phosphate (DHAP) by glycerol-3-phosphate dehydrogenase, linking the lipid pathway to glycolytic intermediates. This glycerol 3-phosphate then serves as a foundational scaffold for phospholipid biosynthesis. In the first acylation step, glycerol-3-phosphate acyltransferase transfers an acyl group from a corresponding acyl-CoA (such as lauroyl-, myristoyl-, or palmitoyl-CoA) to the sn-1 position, producing a lysophosphatidic acid (LysoPA) species. A second acyl chain, typically unsaturated, is added at the sn-2 position by 1-acylglycerol-3-phosphate O-acyltransferase, forming a fully acylated phosphatidic acid (PA). This PA is then activated by CDP-diglyceride synthetase using cytidine triphosphate (CTP) to yield CDP-diacylglycerol (CDP-DG), a key intermediate in the biosynthesis of phospholipids. Through the action of phosphatidylserine synthase, L-serine is incorporated to form phosphatidylserine (PS), which is subsequently decarboxylated by phosphatidylserine decarboxylase to produce phosphatidylethanolamine (PE). This PE can then undergo N-acylation of its ethanolamine headgroup, catalyzed by phospholipase A1, which transfers an additional acyl group (often saturated) from an acyl-CoA to form 1-Acyl-sn-glycero-3-phosphoethanolamine (N-acyl-PE). At this point, the N-acyl-PE molecule may function as a membrane-associated signaling or structural lipid. However, it can also be routed back into central metabolism. Glycerophosphoryl diester phosphodiesterase hydrolyzes the compound to yield 1-acyl-sn-glycerol 3-phosphate, ethanolamine, and a proton. The liberated ethanolamine is further catabolized by ethanolamine ammonia-lyase, which converts it into acetaldehyde and ammonia. Acetaldehyde is then oxidized by acetaldehyde dehydrogenase in the presence of NAD⁺ and Coenzyme A to form acetyl-CoA, a core metabolic intermediate that feeds directly into the TCA cycle or glycolysis via the acetyl-CoA.

Pathway: 2-Acyl-sn-glycero-3-phosphoethanolamine (N-C12:0) metabolism (SMP0694972)